AGORA2 Prevotella timonensis CRIS 5C B1: Heme synthesis
Organism: Prevotella timonensis CRIS 5C B1
3 reactions and 3 genes.
Reactions are grouped by the subsystem they have in other AGORA2 strains.

1. Coproporphyrinogen Oxidase (O2 Required), EC 1.3.3.3
   Coproporphyrinogen III + 2 H+ + O2 → 2 CO2 + 2 H2O + Protoporphyrinogen IX  (cytoplasm)
   Genes: g.2933.peg.2019

2. protoporphyrin hydrolase, EC 1.3.3.4
   3 O2 + 2 Protoporphyrinogen IX → 6 H2O + 2 Protoporphyrin  (cytoplasm)
   Genes: g.2933.peg.1399

3. Uroporphyrinogen-Iii Synthase, EC 4.2.1.75
   Hydroxymethylbilane → H2O + Uroporphyrinogen III  (cytoplasm)
   Genes: g.2933.peg.1944